E. coli iJR904 (bioasp/meneco-pp): Transport
Organism: an organism or community that the file does not name
9 reactions.
The model file names no subsystems; reactions are grouped by the subsystem or pathway that their identifiers have in BiGG, VMH, KEGG or MetaCyc, so a group may be only a fragment of its pathway.

1. ADNt2rpp
   Adenosine [periplasm] + H+ [periplasm] <=> H+ [cytosol] + Adenosine [cytosol]

2. D-LACtex
   lac-D [extraorganism] <=> lac-D [periplasm]

3. D-LACt2pp
   H+ [periplasm] + lac-D [periplasm] <=> H+ [cytosol] + lac-D [cytosol]

4. DsbA protein reoxidation reaction (aerobic)
   Ubiquinone-8 [cytosol] + Periplasmic protein disulfide isomerase I (reduced) [periplasm] => Periplasmic protein disulfide isomerase I (oxidized) [periplasm] + Ubiquinol-8 [cytosol]

5. DsbA protein reoxidation reaction (anaerobic)
   Menaquinone 8 [cytosol] + Periplasmic protein disulfide isomerase I (reduced) [periplasm] => Periplasmic protein disulfide isomerase I (oxidized) [periplasm] + Menaquinol 8 [cytosol]

6. GLCtexi
   glc-D [extraorganism] => glc-D [periplasm]

7. INSt2rpp
   H+ [periplasm] + Inosine [periplasm] <=> H+ [cytosol] + Inosine [cytosol]

8. L-LACtex
   lac-L [extraorganism] <=> lac-L [periplasm]

9. L-LACt2rpp
   H+ [periplasm] + lac-L [periplasm] <=> H+ [cytosol] + lac-L [cytosol]